RNA degradation - Lacticaseibacillus paracasei ATCC 334
KEGG pathway lca03018
Organism: Lacticaseibacillus paracasei ATCC 334 (Prokaryotes > Bacteria > Bacilli > Lacticaseibacillus)
Projected from a reference pathway through KEGG orthologs, so not all of it need apply to this organism.
Only part of this genome's gene assignments is listed here.
Class: Genetic Information Processing > Folding, sorting and degradation

The correct processing, quality control and turnover of cellular RNA molecules are critical to many aspects in the expression of genetic information. In eukaryotes, two major pathways of mRNA decay exist and both pathways are initiated by poly(A) shortening of the mRNA. In the 5' to 3' pathway, this is followed by decapping which then permits the 5' to 3' exonucleolytic degradation of transcripts. In the 3' to 5' pathway, the exosome, a large multisubunit complex, plays a key role. The exosome exists in archaeal cells, too. In bacteria, endoribonuclease E, a key enzyme involved in RNA decay and processing, organizes a protein complex called degradosome. RNase E or R interacts with the phosphate-dependent exoribonuclease polynucleotide phosphorylase, DEAD-box helicases, and additional factors in the RNA-degrading complex.

Genes
LSEI_1364: 6-phosphofructokinase [K00850; EC 2.7.1.11]
LSEI_2616: polyphosphate kinase [K00937; EC 2.7.4.1]
LSEI_0970: enolase 1/2/3 [K01689; EC 4.2.1.11]
LSEI_1376: ATP-dependent DNA helicase RecQ [K03654; EC 5.6.2.4]
LSEI_1565: molecular chaperone DnaK [K04043]
LSEI_2238: chaperonin GroEL [K04077; EC 5.6.1.7]
LSEI_2562: ATP-dependent RNA helicase DeaD [K05592; EC 5.6.2.7]
LSEI_0976: ribonuclease R [K12573; EC 3.1.13.1]
LSEI_0924: ribonucrease Y [K18682; EC 3.1.-.-]
